One subsystem of AGORA2 Enterococcus faecalis UAA1180, a genome-scale metabolic model of Enterococcus faecalis UAA1180, version 2.01: 165 reactions and 181 genes (part 2 of 2).

80. Glycyl-L-methionine transport via ABC system
   ATP [cytosol] + Glycyl-L-methionine [extracellular space] + H2O [cytosol] => ADP [cytosol] + Glycyl-L-methionine [cytosol] + H+ [cytosol] + phosphate [cytosol]
   Genes: (UA1_RS06245 or UA1_RS15490) or (UA1_RS15480 or UA1_RS06235) or (UA1_RS15495 or UA1_RS06240) or (UA1_RS13665 or UA1_RS05815 or UA1_RS06220 or UA1_RS04945 or UA1_RS15475 or UA1_RS10580 or UA1_RS15315 or UA1_RS07075 or UA1_RS17715 or UA1_RS09205 or UA1_RS04950 or UA1_RS16850 or UA1_RS15120)

81. Glycyl-L-phenylalanine transport via ABC system
   ATP [cytosol] + Glycylphenylalanine [extracellular space] + H2O [cytosol] => ADP [cytosol] + Glycylphenylalanine [cytosol] + H+ [cytosol] + phosphate [cytosol]
   Genes: (UA1_RS15490 or UA1_RS06245) or (UA1_RS15480 or UA1_RS06235) or (UA1_RS06240 or UA1_RS15495) or (UA1_RS13665 or UA1_RS05815 or UA1_RS06220 or UA1_RS10580 or UA1_RS15315 or UA1_RS17715 or UA1_RS07075 or UA1_RS04945 or UA1_RS15475 or UA1_RS16850 or UA1_RS04950 or UA1_RS09205 or UA1_RS15120)

82. Glycyl-L-proline transport via ABC system
   ATP [cytosol] + Glycylproline [extracellular space] + H2O [cytosol] => ADP [cytosol] + Glycylproline [cytosol] + H+ [cytosol] + phosphate [cytosol]
   Genes: (UA1_RS15490 or UA1_RS06245) or (UA1_RS15480 or UA1_RS06235) or (UA1_RS06240 or UA1_RS15495) or (UA1_RS15475 or UA1_RS04945 or UA1_RS07075 or UA1_RS17715 or UA1_RS15315 or UA1_RS10580 or UA1_RS06220 or UA1_RS05815 or UA1_RS13665 or UA1_RS15120 or UA1_RS09205 or UA1_RS04950 or UA1_RS16850)

83. Glycyl-L-tyrosine transport via ABC system
   ATP [cytosol] + Glycyl-L-tyrosine [extracellular space] + H2O [cytosol] => ADP [cytosol] + Glycyl-L-tyrosine [cytosol] + H+ [cytosol] + phosphate [cytosol]
   Genes: (UA1_RS06245 or UA1_RS15490) or (UA1_RS15480 or UA1_RS06235) or (UA1_RS06240 or UA1_RS15495) or (UA1_RS05815 or UA1_RS06220 or UA1_RS13665 or UA1_RS15475 or UA1_RS04945 or UA1_RS17715 or UA1_RS07075 or UA1_RS10580 or UA1_RS15315 or UA1_RS09205 or UA1_RS04950 or UA1_RS16850 or UA1_RS15120)

84. Glycine Reversible Transport via Proton Symport
   Glycine [extracellular space] + H+ [extracellular space] <=> Glycine [cytosol] + H+ [cytosol]
   Genes: 1158552.3.895_7.peg

85. guanine transport in via proton symport
   Guanine [extracellular space] + H+ [extracellular space] => Guanine [cytosol] + H+ [cytosol]

86. H2O Transport via Diffusion
   H2O [extracellular space] <=> H2O [cytosol]

87. Heme transport via ABC system, EC 3.6.3.41
   ATP [cytosol] + H2O [cytosol] + Protoheme [extracellular space] => ADP [cytosol] + H+ [cytosol] + Protoheme [cytosol] + phosphate [cytosol]

88. Mercury (Hg+2) ABC transporter
   ATP [cytosol] + H2O [cytosol] + Hg2+ [cytosol] => ADP [cytosol] + H+ [cytosol] + Hg2+ [extracellular space] + phosphate [cytosol]
   Genes: UA1_RS09000 or UA1_RS06065 or UA1_RS13180 or UA1_RS05585

89. L-histidine reversible transport via proton symport
   H+ [extracellular space] + L-histidine [extracellular space] <=> H+ [cytosol] + L-histidine [cytosol]

90. Hydroxymethylpyrimidine transport via ABC
   4-Amino-5-hydroxymethyl-2-methylpyrimidine [extracellular space] + ATP [cytosol] + H2O [cytosol] => 4-Amino-5-hydroxymethyl-2-methylpyrimidine [cytosol] + ADP [cytosol] + H+ [cytosol] + phosphate [cytosol]
   Genes: 1158552.3.2159_29.peg or 1158552.3.2160_26.peg

91. Hypoxanthine Transport
   Hypoxanthine [extracellular space] <=> Hypoxanthine [cytosol]
   Genes: UA1_RS14700 or UA1_RS06920

92. L-isoleucine reversible transport via proton symport
   H+ [extracellular space] + L-isoleucine [extracellular space] <=> H+ [cytosol] + L-isoleucine [cytosol]
   Genes: UA1_RS17460

93. Lactose transport via PEP:Pyr PTS, EC 2.8.3.1
   Lactose [extracellular space] + Phosphoenolpyruvate [cytosol] => Lactose 6-phosphate [cytosol] + Pyruvate [cytosol]
   Genes: UA1_RS04845 or UA1_RS04840 or UA1_RS04845

94. L-leucine reversible transport via proton symport
   H+ [extracellular space] + L-leucine [extracellular space] <=> H+ [cytosol] + L-leucine [cytosol]
   Genes: UA1_RS17460

95. L-lysine reversible transport via proton symport
   H+ [extracellular space] + L-lysine [extracellular space] <=> H+ [cytosol] + L-lysine [cytosol]
   Genes: 1158552.3.2874_25.peg or 1158552.3.2875_27.peg

96. L-Lactate Reversible Transport via Proton Symport
   H+ [extracellular space] + L-lactate [extracellular space] <=> H+ [cytosol] + L-lactate [cytosol]

97. maltohexaose transport via ABC system
   ATP [cytosol] + H2O [cytosol] + Maltohexaose [extracellular space] => ADP [cytosol] + H+ [cytosol] + Maltohexaose [cytosol] + phosphate [cytosol]
   Genes: UA1_RS08710 or UA1_RS08705 or UA1_RS08715

98. Maltotriose transport via ABC system, EC 3.6.3
   ATP [cytosol] + H2O [cytosol] + maltotriose [extracellular space] => ADP [cytosol] + H+ [cytosol] + maltotriose [cytosol] + phosphate [cytosol]
   Genes: UA1_RS08705 and unknown gene and UA1_RS08710 and UA1_RS08715

99. maltose transport via ABC system, EC 3.6.3.19
   ATP [cytosol] + H2O [cytosol] + Maltose [extracellular space] => ADP [cytosol] + H+ [cytosol] + Maltose [cytosol] + phosphate [cytosol]
   Genes: (UA1_RS11980 and UA1_RS11975 and UA1_RS11970) or UA1_RS06375 or (UA1_RS08710 and UA1_RS08705 and UA1_RS08715)

100. maltose transport via PEP:Pyr PTS
   Maltose [extracellular space] + Phosphoenolpyruvate [cytosol] => Maltose 6-phosphate [cytosol] + Pyruvate [cytosol]
   Genes: (UA1_RS06470 or UA1_RS16675) and unknown gene and UA1_RS05360 and (UA1_RS06470 or UA1_RS16675)

101. L-malate reversible transport via proton symport
   H+ [extracellular space] + L-malate [extracellular space] <=> H+ [cytosol] + L-malate [cytosol]

102. mannose transport via ABC transporter
   ATP [cytosol] + H2O [cytosol] + D-Mannose [extracellular space] => ADP [cytosol] + H+ [cytosol] + D-Mannose [cytosol] + phosphate [cytosol]

103. D-mannose transport via PEP:Pyr PTS
   D-Mannose [extracellular space] + Phosphoenolpyruvate [cytosol] => D-Mannose 6-phosphate [cytosol] + Pyruvate [cytosol]
   Genes: (UA1_RS15990 or UA1_RS16650 or UA1_RS10980) or (unknown gene and (UA1_RS16640 or UA1_RS10995) and (UA1_RS16645 or UA1_RS15985 or UA1_RS10985) and (UA1_RS16640 or UA1_RS04320 or UA1_RS16635 or UA1_RS10990) and UA1_RS05360)

104. L-methionyl-L-alanine transport via ABC system
   ATP [cytosol] + H2O [cytosol] + L-methionyl-L-alanine [extracellular space] => ADP [cytosol] + H+ [cytosol] + L-methionyl-L-alanine [cytosol] + phosphate [cytosol]
   Genes: (UA1_RS06245 or UA1_RS15490) or (UA1_RS15480 or UA1_RS06235) or (UA1_RS15495 or UA1_RS06240) or (UA1_RS13665 or UA1_RS05815 or UA1_RS06220 or UA1_RS15315 or UA1_RS10580 or UA1_RS07075 or UA1_RS17715 or UA1_RS04945 or UA1_RS15475 or UA1_RS16850 or UA1_RS09205 or UA1_RS04950 or UA1_RS15120)

105. D-methionine transport via ABC system
   ATP [cytosol] + H2O [cytosol] + D-Methionine [extracellular space] => ADP [cytosol] + H+ [cytosol] + D-Methionine [cytosol] + phosphate [cytosol]
   Genes: unknown gene and (UA1_RS11590 or UA1_RS12745 or UA1_RS15915) and (UA1_RS12750 or UA1_RS11595)

106. L-methionine S-oxide transport via ABC system
   ATP [cytosol] + H2O [cytosol] + L-Methionine Sulfoxide [extracellular space] => ADP [cytosol] + H+ [cytosol] + L-Methionine Sulfoxide [cytosol] + phosphate [cytosol]
   Genes: (UA1_RS11595 or UA1_RS12750) and (UA1_RS15915 or UA1_RS12745 or UA1_RS11590) and unknown gene

107. L-methionine R-oxide transport via ABC system
   ATP [cytosol] + H2O [cytosol] + L-methionine-R-sulfoxide [extracellular space] => ADP [cytosol] + H+ [cytosol] + L-methionine-R-sulfoxide [cytosol] + phosphate [cytosol]
   Genes: unknown gene and (UA1_RS12750 or UA1_RS11595) and (UA1_RS15915 or UA1_RS11590 or UA1_RS12745)

108. L-methionine transport via ABC system
   ATP [cytosol] + H2O [cytosol] + L-methionine [extracellular space] => ADP [cytosol] + H+ [cytosol] + L-methionine [cytosol] + phosphate [cytosol]
   Genes: 1158552.3.1703_25.peg or 1158552.3.1712_28.peg or 1158552.3.1713_27.peg or 1158552.3.1714_26.peg or 1158552.3.1935_25.peg or 1158552.3.1936_24.peg or 1158552.3.2565_25.peg or 1158552.3.2567_23.peg or 1158552.3.892_23.peg

109. Menaquinone Secretion/ Uptake (Menaquinone 8)
   Menaquinone 8 [cytosol] <=> Menaquinone 8 [extracellular space]

110. mannitol transport via PEP:Pyr PTS
   D-Mannitol [extracellular space] + Phosphoenolpyruvate [cytosol] => D-Mannitol 1-phosphate [cytosol] + Pyruvate [cytosol]
   Genes: (UA1_RS04075 or UA1_RS04095) and UA1_RS05360 and (UA1_RS04085 or UA1_RS04100) and (UA1_RS04095 or UA1_RS04075) and unknown gene

111. manganese transport via ABC system, EC 3.6.3.35
   ATP [cytosol] + H2O [cytosol] + Mn2+ [extracellular space] => ADP [cytosol] + H+ [cytosol] + Mn2+ [cytosol] + phosphate [cytosol]
   Genes: unknown gene and UA1_RS11560 and UA1_RS11570 and UA1_RS11565

112. manganese transport in via proton symport
   H+ [extracellular space] + Mn2+ [extracellular space] => H+ [cytosol] + Mn2+ [cytosol]
   Genes: UA1_RS07060 or UA1_RS10760

113. Menaquinone 7 secretion
   Menaquinone 7 [cytosol] => Menaquinone 7 [extracellular space]

114. Transport of Thf, Extracellular
   5-Methyltetrahydrofolate [cytosol] => 5-Methyltetrahydrofolate [extracellular space]

115. Nicotinic acid transport in via ABC transporter
   ATP [cytosol] + H2O [cytosol] + Nicotinate [extracellular space] => ADP [cytosol] + H+ [cytosol] + Nicotinate [cytosol] + phosphate [cytosol]
   Genes: 1158552.3.676.peg

116. Sodium Proton Antiporter (H:Na Is 1:1)
   H+ [extracellular space] + Sodium [cytosol] <=> H+ [cytosol] + Sodium [extracellular space]
   Genes: (UA1_RS03825 or UA1_RS09520) or ((UA1_RS03825 or UA1_RS09520) and unknown gene)

117. Transport of Ammonium ion, EC 3.2.1.18
   Ammonium [extracellular space] <=> Ammonium [cytosol]

118. NMN permease
   NMN [extracellular space] => NMN [cytosol]
   Genes: 1158552.3.498_8.peg

119. O2 transport in via diffusion
   O2 [extracellular space] => O2 [cytosol]

120. Lead (Pb+2) ABC transporter
   ATP [cytosol] + H2O [cytosol] + Lead [cytosol] => ADP [cytosol] + H+ [cytosol] + Lead [extracellular space] + phosphate [cytosol]
   Genes: UA1_RS13180 or UA1_RS06065 or UA1_RS05585 or UA1_RS09000

121. phosphate transport via ABC system, EC 3.6.3.27
   ATP [cytosol] + H2O [cytosol] + phosphate [extracellular space] => ADP [cytosol] + H+ [cytosol] + 2 phosphate [cytosol]
   Genes: (UA1_RS10420 or UA1_RS10415) and UA1_RS10430 and UA1_RS10425 and (UA1_RS10175 or UA1_RS10435)

122. Transport of Orthophosphate, EC 3.2.1.18
   H+ [extracellular space] + phosphate [extracellular space] <=> H+ [cytosol] + phosphate [cytosol]
   Genes: UA1_RS12500

123. Pantothenate transport via ECF transporter
   ATP [cytosol] + H2O [cytosol] + (R)-Pantothenate [extracellular space] => ADP [cytosol] + H+ [cytosol] + phosphate [cytosol] + (R)-Pantothenate [cytosol]

124. Diphosphate export via proton symport
   H+ [cytosol] + Diphosphate [cytosol] => H+ [extracellular space] + Diphosphate [extracellular space]
   Genes: UA1_RS12500

125. L-proline transport via ABC system
   ATP [cytosol] + H2O [cytosol] + L-proline [extracellular space] => ADP [cytosol] + H+ [cytosol] + phosphate [cytosol] + L-proline [cytosol]
   Genes: UA1_RS05180 or UA1_RS05185

126. Putrescine-ABC transport, EC 3.6.3.31
   ATP [cytosol] + H2O [cytosol] + Putrescine [extracellular space] => ADP [cytosol] + H+ [cytosol] + phosphate [cytosol] + Putrescine [cytosol]
   Genes: (UA1_RS13310 or UA1_RS08085) and (UA1_RS13300 or UA1_RS08100) and unknown gene and (UA1_RS08090 or UA1_RS13305) and unknown genes and (UA1_RS08095 or UA1_RS13315)

127. Pyridoxamine transport via ECF transporter
   ATP [cytosol] + H2O [cytosol] + Pyridoxamine [extracellular space] => ADP [cytosol] + H+ [cytosol] + phosphate [cytosol] + Pyridoxamine [cytosol]

128. Pyridoxine transport via ECF transporter
   ATP [cytosol] + H2O [cytosol] + Pyridoxine [extracellular space] => ADP [cytosol] + H+ [cytosol] + phosphate [cytosol] + Pyridoxine [cytosol]

129. Pyridoxal transport via ECF transporter
   ATP [cytosol] + H2O [cytosol] + Pyridoxal [extracellular space] => ADP [cytosol] + H+ [cytosol] + phosphate [cytosol] + Pyridoxal [cytosol]

130. Ubiquinone-8 uptake via ABC transporter
   ATP [cytosol] + H2O [cytosol] + Ubiquinone-8 [extracellular space] => ADP [cytosol] + H+ [cytosol] + phosphate [cytosol] + Ubiquinone-8 [cytosol]

131. beta-glucuronidase reaction product export R406
   R406 [cytosol] => R406 [extracellular space]

132. R788 (Fostamatinib) transport in via proton symport
   H+ [extracellular space] + R788 (Fostamatinib) [extracellular space] => H+ [cytosol] + R788 (Fostamatinib) [cytosol]

133. riboflavin transport in via proton symport reversible
   H+ [extracellular space] + Riboflavin [extracellular space] <=> H+ [cytosol] + Riboflavin [cytosol]
   Genes: UA1_RS09360

134. Riboflavin Transport (ATP Dependent)
   ATP [cytosol] + H2O [cytosol] + Riboflavin [extracellular space] => ADP [cytosol] + H+ [cytosol] + phosphate [cytosol] + Riboflavin [cytosol]
   Genes: 1158552.3.1262.peg

135. salicin transport via PEP:Pyr PTS
   Phosphoenolpyruvate [cytosol] + Salicin [extracellular space] => Pyruvate [cytosol] + Salicin 6-phosphate [cytosol]
   Genes: (UA1_RS13060 or UA1_RS09685 or UA1_RS03700) and unknown gene and UA1_RS05360 and (UA1_RS03700 or UA1_RS09685 or UA1_RS13060) and (UA1_RS13060 or UA1_RS09685 or UA1_RS03700)

136. D sorbitol transport via PEPPyr PTS
   Phosphoenolpyruvate [cytosol] + D-glucitol [extracellular space] => Pyruvate [cytosol] + D-Sorbitol 6-phosphate [cytosol]
   Genes: unknown gene and UA1_RS16410 and UA1_RS05360 and UA1_RS16415 and UA1_RS16420

137. L-serine reversible transport via proton symport
   H+ [extracellular space] + L-serine [extracellular space] <=> H+ [cytosol] + L-serine [cytosol]

138. sulfate transport in via proton symport
   H+ [extracellular space] + sulfate [extracellular space] <=> H+ [cytosol] + sulfate [cytosol]
   Genes: UA1_RS06290 or UA1_RS14930

139. spermidine transport via ABC system, EC 3.6.3.31
   ATP [cytosol] + H2O [cytosol] + Spermidine [extracellular space] => ADP [cytosol] + H+ [cytosol] + phosphate [cytosol] + Spermidine [cytosol]
   Genes: unknown gene and (UA1_RS08095 or UA1_RS13315) and unknown genes and (UA1_RS13305 or UA1_RS08090) and (UA1_RS13300 or UA1_RS08100) and (UA1_RS13310 or UA1_RS08085)

140. succinate transport via proton symport
   H+ [extracellular space] + Succinate [extracellular space] <=> H+ [cytosol] + Succinate [cytosol]

141. sucrose transport via PEP:Pyr PTS, EC 2.7.1.69
   Phosphoenolpyruvate [cytosol] + Sucrose [extracellular space] => Pyruvate [cytosol] + Sucrose 6-phosphate [cytosol]
   Genes: unknown gene and UA1_RS05360 and (UA1_RS09655 or UA1_RS12465) and (UA1_RS09655 or UA1_RS12465)

142. Tetrahydrofolate secretion
   5,6,7,8-Tetrahydrofolate [cytosol] => 5,6,7,8-Tetrahydrofolate [extracellular space]

143. thiamine transport via ABC system
   ATP [cytosol] + H2O [cytosol] + Thiamin [extracellular space] => ADP [cytosol] + H+ [cytosol] + phosphate [cytosol] + Thiamin [cytosol]
   Genes: 1158552.3.2414.peg

144. Thiamine Transport in via Proton Antiport
   H+ [cytosol] + Thiamin [extracellular space] <=> H+ [extracellular space] + Thiamin [cytosol]
   Genes: UA1_RS16265

145. L-threonine reversible transport via proton symport
   H+ [extracellular space] + L-threonine [extracellular space] <=> H+ [cytosol] + L-threonine [cytosol]

146. Trimethylamine N-oxide transport via proton symport, reversible
   H+ [extracellular space] + Trimethylamine N-oxide [extracellular space] <=> H+ [cytosol] + Trimethylamine N-oxide [cytosol]

147. Trimethylamine transport via proton symport, reversible
   H+ [extracellular space] + trimethylamine [extracellular space] <=> H+ [cytosol] + trimethylamine [cytosol]

148. trehalose transport via PEP:Pyr PTS, EC 2.7.1.69
   Phosphoenolpyruvate [cytosol] + Trehalose [extracellular space] => Pyruvate [cytosol] + alpha,alpha-Trehalose 6-phosphate [cytosol]
   Genes: UA1_RS11930 and unknown gene and UA1_RS11930 and UA1_RS05360

149. L-tryptophan reversible transport via proton symport
   H+ [extracellular space] + L-tryptophan [extracellular space] <=> H+ [cytosol] + L-tryptophan [cytosol]

150. Tyramine transport in via proton symport reversible
   H+ [extracellular space] + Tyramine [extracellular space] <=> H+ [cytosol] + Tyramine [cytosol]

151. L-tyrosine reversible transport via proton symport
   H+ [extracellular space] + L-tyrosine [extracellular space] <=> H+ [cytosol] + L-tyrosine [cytosol]
   Genes: 1158552.3.396.peg

152. uracil transport in via proton symport
   H+ [extracellular space] + uracil [extracellular space] => H+ [cytosol] + uracil [cytosol]
   Genes: UA1_RS16265 or UA1_RS10250

153. L-valine reversible transport via proton symport
   H+ [extracellular space] + L-valine [extracellular space] <=> H+ [cytosol] + L-valine [cytosol]
   Genes: UA1_RS17460

154. xanthine transport in via proton symport
   H+ [extracellular space] + Xanthine [extracellular space] => H+ [cytosol] + Xanthine [cytosol]
   Genes: 1158552.3.1805.peg

155. zinc transport via ABC system, EC 3.6.3.5
   ATP [cytosol] + H2O [cytosol] + Zinc [extracellular space] => ADP [cytosol] + H+ [cytosol] + phosphate [cytosol] + Zinc [cytosol]
   Genes: UA1_RS16830 and UA1_RS16820 and UA1_RS16825

156. Major Facilitator (Mfs) Tcdb:2.A.18.6.3
   L-glutamate [extracellular space] + Sodium [extracellular space] => L-glutamate [cytosol] + Sodium [cytosol]
   Genes: UA1_RS03985

157. Major Facilitator(MFS) TCDB:2.A.1.14.6
   Chloride [extracellular space] <=> Chloride [cytosol]
   Genes: UA1_RS14955

158. Copper transport via ABC system, EC 3.6.3.4
   ATP [cytosol] + Cu2+ [extracellular space] + H2O [cytosol] => ADP [cytosol] + Cu2+ [cytosol] + H+ [cytosol] + phosphate [cytosol]
   Genes: UA1_RS05585 or UA1_RS13180 or UA1_RS06065 or UA1_RS03835 or UA1_RS09000

159. Copper export via ATPase, EC 3.6.3, 3.6.3.4
   ATP [cytosol] + Cu2+ [cytosol] + H2O [cytosol] => ADP [cytosol] + Cu2+ [extracellular space] + H+ [cytosol] + phosphate [cytosol]
   Genes: UA1_RS06065 or UA1_RS13180 or UA1_RS05585 or UA1_RS09000 or UA1_RS03835

160. potassium transport via uniport reversible (facilitated diffusion)
   potassium [extracellular space] <=> potassium [cytosol]

161. potassium proton antiporter irreversible
   H+ [extracellular space] + potassium [cytosol] => H+ [cytosol] + potassium [extracellular space]
   Genes: UA1_RS03820 or UA1_RS14305

162. magnesium transport via ABC system, EC 3.6.3.2
   ATP [cytosol] + H2O [cytosol] + magnesium [extracellular space] => ADP [cytosol] + H+ [cytosol] + magnesium [cytosol] + phosphate [cytosol]

163. magnesium transport in/out via permease (no H+)
   magnesium [cytosol] <=> magnesium [extracellular space]
   Genes: UA1_RS06640

164. D-ribose transport out via ABC system
   ATP [cytosol] + H2O [cytosol] + D-ribose [cytosol] => ADP [cytosol] + H+ [cytosol] + phosphate [cytosol] + D-ribose [extracellular space]
   Genes: unknown gene and UA1_RS14725 and unknown genes

165. D-ribose transport via ABC system, EC 3.6.3.17
   ATP [cytosol] + H2O [cytosol] + D-ribose [extracellular space] => ADP [cytosol] + H+ [cytosol] + phosphate [cytosol] + D-ribose [cytosol]
   Genes: (unknown gene and UA1_RS14725 and unknown genes or UA1_RS14720

Subsystem: Transport, extracellular